One subsystem of Cecum.out.p_ctg.gfa.seq.fa.len.linear.fa.bin.852 (ParkinsonLab/ChickenGIT_modeling), a genome-scale metabolic model of an organism or community that the file does not name: 11 reactions and 2 genes.

1. Adenosine:phosphate alpha-D-ribosyltransferase, EC 2.4.2.1
   Phosphate + Adenosine <=> Adenine + Ribose 1-phosphate  (cytosol)
   Genes: sequence_4_227075_227779
   KEGG R01561; MetaNetX MNXR103343

2. Deoxyadenosine:orthophosphate ribosyltransferase, EC 2.4.2.1
   Phosphate + Deoxyadenosine <=> Adenine + deoxyribose-1-phosphate  (cytosol)
   Genes: sequence_4_227075_227779
   KEGG R02557; MetaNetX MNXR103344

3. Deoxyguanosine:orthophosphate ribosyltransferase, EC 2.4.2.2, 2.4.2.4
   Phosphate + Deoxyguanosine <=> Guanine + deoxyribose-1-phosphate  (cytosol)
   Genes: sequence_4_187605_188801 or sequence_4_227075_227779
   KEGG R01969; MetaNetX MNXR103346

4. guanosine:phosphate alpha-D-ribosyltransferase, EC 2.4.2.1
   Phosphate + Guanosine <=> Ribose 1-phosphate + Guanine  (cytosol)
   Genes: sequence_4_227075_227779
   KEGG R02147; MetaNetX MNXR103345

5. inosine:phosphate alpha-D-ribosyltransferase, EC 2.4.2.1
   Phosphate + Inosine <=> Ribose 1-phosphate + HYXN  (cytosol)
   Genes: sequence_4_227075_227779
   KEGG R01863; MetaNetX MNXR103347

6. Deoxyinosine:orthophosphate ribosyltransferase, EC 2.4.2.2, 2.4.2.4
   Phosphate + Deoxyinosine <=> HYXN + deoxyribose-1-phosphate  (cytosol)
   Genes: sequence_4_187605_188801 or sequence_4_227075_227779
   KEGG R02748; MetaNetX MNXR103348

7. deoxyuridine:orthophosphate 2-deoxy-D-ribosyltransferase, EC 2.4.2.2, 2.4.2.4
   Phosphate + Deoxyuridine <=> Uracil + deoxyribose-1-phosphate  (cytosol)
   Genes: sequence_4_187605_188801 or sequence_4_227075_227779
   KEGG R02484; MetaNetX MNXR97818

8. purine-nucleoside:phosphate ribosyltransferase, EC 2.4.2.1
   Phosphate + Nebularine <=> Ribose 1-phosphate + Purine  (cytosol)
   Genes: sequence_4_227075_227779
   KEGG R08368; MetaNetX MNXR103350

9. N-Ribosylnicotinamide:orthophosphate ribosyltransferase, EC 2.4.2.1
   Phosphate + N-Ribosylnicotinamide => H+ + Ribose 1-phosphate + Nicotinamide  (cytosol)
   Genes: sequence_4_227075_227779
   KEGG R02294; MetaNetX MNXR103048

10. Nicotinate D-ribonucleoside:orthophosphate ribosyltransferase, EC 2.4.2.1
   Phosphate + Nicotinate D-ribonucleoside => H+ + Ribose 1-phosphate + Niacin  (cytosol)
   Genes: sequence_4_227075_227779
   KEGG R02295; MetaNetX MNXR102011

11. Xanthosine:orthophosphate ribosyltransferase, EC 2.4.2.1
   Phosphate + Xanthosine => Ribose 1-phosphate + XAN  (cytosol)
   Genes: sequence_4_227075_227779
   KEGG R02297; MetaNetX MNXR103349

Subsystem: fluoroacetate and fluorothreonine biosynthesis